One subsystem of output_orthofinder_from_ec042 (PaulineGHG/aucomana), a genome-scale metabolic model of an organism or community that the file does not name: 11 reactions and 16 genes.

- 2-phospho-D-glycerate <-> H2O + phosphoenolpyruvate in the cytosol. enolase, encoded by SF2794.
- phosphoenolpyruvate + ADP + H+ -> pyruvate + ATP in the cytosol. pyruvate kinase I, encoded by (SF1864) or (SF1705).
- 2-phospho-D-glycerate <-> 3-phospho-D-glycerate in the cytosol. phosphoglycerate mutase 2, encoded by (SF3651) or (SF4427).
- 3-phospho-D-glycerate + ATP <-> 3-phospho-D-glyceroyl phosphate + ADP in the cytosol. phosphoglycerate kinase, encoded by SF2911.
- D-glyceraldehyde 3-phosphate + phosphate + NAD+ <-> H+ + 3-phospho-D-glyceroyl phosphate + NADH in the cytosol. glyceraldehyde-3-phosphate dehydrogenase C, encoded by (SF1795) or (SF1444).
- 2-phospho-D-glycerate <-> 3-phospho-D-glycerate in the cytosol. 2,3-bisphosphoglycerate-dependent phosphoglycerate mutase, encoded by (SF4427) or (SF0549) or (SF3651).
- D-glucopyranose + ATP -> D-glucopyranose 6-phosphate + ADP + H+ in the cytosol. Glucokinase, encoded by SF2454.
- D-glucopyranose 6-phosphate <-> β-D-fructofuranose 6-phosphate in the cytosol. glucose-6-phosphate isomerase, encoded by SF4180.
- ATP + β-D-fructofuranose 6-phosphate -> H+ + ADP + β-D-fructose 1,6-bisphosphate in the cytosol. 6-phosphofructokinase isozyme 1, encoded by (SF3994) or (SF1507).
- β-D-fructose 1,6-bisphosphate <-> glycerone phosphate + D-glyceraldehyde 3-phosphate in the cytosol. fructose-bisphosphate aldolase class 2, encoded by (SF2910) or (SF2159).
- D-glyceraldehyde 3-phosphate <-> glycerone phosphate in the cytosol. triosephosphate isomerase, encoded by SF3997.

Genes: SF2794, SF3651, SF4427, SF3994, SF1507, SF2910, SF2159, SF1795, SF1444, SF2454, SF1864, SF1705, SF4180, SF2911, SF0549, SF3997

Subsystem: glycolysis III (from glucose)